# Metabolic pathways - Pieris brassicae (large cabbage white) (part 4 of 9)
KEGG pathway pbx01100
Organism: Pieris brassicae (large cabbage white) (Eukaryotes > Animals > Insects > Lepidoptera)
Derived from the reference map by orthology, which does not show that the pathway is active here.

N-glycan precursor biosynthesis (module M00055, partly present)
Step 3: N,N'-Chitobiosyldiphosphodolichol <=> (GlcNAc)2 (Man)1 (PP-Dol)1. GDP-D-mannose + N,N'-Chitobiosyldiphosphodolichol <=> GDP + G00003 (R05972, EC 2.4.1.142). Catalysed by beta-1,4-mannosyltransferase: Alg1 (123715481).
Step 4: (GlcNAc)2 (Man)1 (PP-Dol)1 <=> (GlcNAc)2 (Man)2 (PP-Dol)1. GDP-D-mannose + G00003 <=> GDP + G00004 (R05973, EC 2.4.1.132). Catalysed by alpha-1,3/alpha-1,6-mannosyltransferase: Alg2 (123713541).
Step 5: (GlcNAc)2 (Man)2 (PP-Dol)1 <=> (GlcNAc)2 (Man)3 (PP-Dol)1. GDP-D-mannose + G00004 <=> GDP + G00005 (R06238, EC 2.4.1.257). Catalysed by alpha-1,3/alpha-1,6-mannosyltransferase: Alg2.
Step 6: (GlcNAc)2 (Man)3 (PP-Dol)1 <=> (GlcNAc)2 (Man)4 (PP-Dol)1. G00005 + GDP-D-mannose <=> G10526 + GDP (R06127, EC 2.4.1.131). Catalysed by alpha-1,2-mannosyltransferase: Alg11 (123711838).
Step 7: (GlcNAc)2 (Man)4 (PP-Dol)1 <=> (GlcNAc)2 (Man)5 (PP-Dol)1. G10526 + GDP-D-mannose <=> G00006 + GDP (R06128, EC 2.4.1.131). Catalysed by alpha-1,2-mannosyltransferase: Alg11.
Step 8: (GlcNAc)2 (Man)5 (PP-Dol)1 <=> (GlcNAc)2 (Man)6 (PP-Dol)1. Dolichyl phosphate D-mannose + G00006 <=> Dolichyl phosphate + G10595 (R06258, EC 2.4.1.258). Catalysed by alpha-1,3-mannosyltransferase: Alg3 (123717868).
Step 9: (GlcNAc)2 (Man)6 (PP-Dol)1 <=> (GlcNAc)2 (Man)7 (PP-Dol)1. Dolichyl phosphate D-mannose + G10595 <=> Dolichyl phosphate + G10596 (R06259, EC 2.4.1.259). Catalysed by alpha-1,2-mannosyltransferase: Alg9 (123708369).
Step 10: (GlcNAc)2 (Man)7 (PP-Dol)1 <=> (GlcNAc)2 (Man)8 (PP-Dol)1. Dolichyl phosphate D-mannose + G10596 <=> Dolichyl phosphate + G10597 (R06260, EC 2.4.1.260). Catalysed by alpha-1,6-mannosyltransferase: Alg12 (123716345).
Step 11: (GlcNAc)2 (Man)8 (PP-Dol)1 <=> (GlcNAc)2 (Man)9 (PP-Dol)1. Dolichyl phosphate D-mannose + G10597 <=> Dolichyl phosphate + G00007 (R06261, EC 2.4.1.261). Catalysed by alpha-1,2-mannosyltransferase: Alg9.
Step 12: From the substrate of step 1: Dolichyl phosphate <=> Dolichyl beta-D-glucosyl phosphate. UDP-glucose + Dolichyl phosphate <=> UDP + Dolichyl beta-D-glucosyl phosphate (R01005, EC 2.4.1.117). Catalysed by dolichyl-phosphate beta-glucosyltransferase: wol (123711567).
Step 13: Dolichyl beta-D-glucosyl phosphate + (GlcNAc)2 (Man)9 (PP-Dol)1 <=> (Glc)1 (GlcNAc)2 (Man)9 (PP-Dol)1. Dolichyl D-glucosyl phosphate + G00007 <=> Dolichyl phosphate + G10598 (R06262, EC 2.4.1.267). Catalysed by alpha-1,3-glucosyltransferase: gny (123713024).
Step 14: (Glc)1 (GlcNAc)2 (Man)9 (PP-Dol)1 <=> (Glc)2 (GlcNAc)2 (Man)9 (PP-Dol)1. Dolichyl D-glucosyl phosphate + G10598 <=> Dolichyl phosphate + G10599 (R06263, EC 2.4.1.265). Catalysed by alpha-1,3-glucosyltransferase: xit (123715368).
Step 15: (Glc)2 (GlcNAc)2 (Man)9 (PP-Dol)1 <=> (Glc)3 (GlcNAc)2 (Man)9 (PP-Dol)1. Dolichyl D-glucosyl phosphate + G10599 <=> Dolichyl phosphate + G00008 (R06264, EC 2.4.1.256). Catalysed by alpha-1,2-glucosyltransferase: 123718164.

Lysine degradation, lysine => saccharopine => acetoacetyl-CoA (module M00032, partly present)
Step 1: L-Lysine <=> N6-(L-1,3-Dicarboxypropyl)-L-lysine. N6-(L-1,3-Dicarboxypropyl)-L-lysine + NADP+ + H2O <=> L-Lysine + 2-Oxoglutarate + NADPH + H+ (R00716, EC 1.5.1.8). Catalysed by alpha-aminoadipic semialdehyde synthase: LKRSDH (123720716).
Step 2: N6-(L-1,3-Dicarboxypropyl)-L-lysine <=> L-2-Aminoadipate 6-semialdehyde. N6-(L-1,3-Dicarboxypropyl)-L-lysine + NAD+ + H2O <=> L-Glutamate + L-2-Aminoadipate 6-semialdehyde + NADH + H+ (R02313, EC 1.5.1.9). Catalysed by alpha-aminoadipic semialdehyde synthase: LKRSDH.
Step 3: L-2-Aminoadipate 6-semialdehyde <=> L-2-Aminoadipate. L-2-Aminoadipate 6-semialdehyde + NAD+ + H2O <=> L-2-Aminoadipate + NADH + H+ (R03102, EC 1.2.1.31). Catalysed by aldehyde dehydrogenase family 7 member A1: Aldh7A1 (123720074). Alternatively: L-2-Aminoadipate 6-semialdehyde + NADP+ + H2O <=> L-2-Aminoadipate + NADPH + H+ (R03103, EC 1.2.1.31). Catalysed by aldehyde dehydrogenase family 7 member A1: Aldh7A1.
Step 4: L-2-Aminoadipate <=> 2-Oxoadipate. Reaction R01939. No gene is listed for this step.
Step 5: 2-Oxoadipate + Enzyme N6-(lipoyl)lysine => [Dihydrolipoyllysine-residue succinyltransferase] S-glutaryldihydrolipoyllysine. 2-Oxoadipate + Enzyme N6-(lipoyl)lysine <=> [Dihydrolipoyllysine-residue succinyltransferase] S-glutaryldihydrolipoyllysine + CO2 (R01940, EC 1.2.4.-). Catalysed by 2-oxoadipate dehydrogenase E1 component: 123711675. Alternatively: 2-Oxoadipate + Thiamin diphosphate <=> 4-Carboxy-1-hydroxybutyryl-ThPP + CO2 (R13166, EC 1.2.4.-). Catalysed by 2-oxoadipate dehydrogenase E1 component: 123711675. Then: 4-Carboxy-1-hydroxybutyryl-ThPP + Enzyme N6-(lipoyl)lysine <=> [Dihydrolipoyllysine-residue succinyltransferase] S-glutaryldihydrolipoyllysine + Thiamin diphosphate (R13167, EC 1.2.4.-). Catalysed by 2-oxoadipate dehydrogenase E1 component: 123711675.
Step 6: [Dihydrolipoyllysine-residue succinyltransferase] S-glutaryldihydrolipoyllysine => Glutaryl-CoA. Glutaryl-CoA + Enzyme N6-(dihydrolipoyl)lysine <=> CoA + [Dihydrolipoyllysine-residue succinyltransferase] S-glutaryldihydrolipoyllysine (R02571, EC 2.3.1.61). Catalysed by 2-oxoglutarate dehydrogenase E2 component (dihydrolipoamide succinyltransferase): 123716205, 123718061.
- Alternative to steps 5-6: 2-Oxoadipate <=> Glutaryl-CoA. 2-Oxoadipate + CoA + NAD+ <=> Glutaryl-CoA + CO2 + NADH + H+ (R01933, EC 1.2.1.-). Catalysed by dihydrolipoyl dehydrogenase: DLDH; 2-oxoglutarate dehydrogenase E2 component (dihydrolipoamide succinyltransferase): 123716205, 123718061; 2-oxoadipate dehydrogenase E1 component: 123711675.
Step 7: New starting compound: Enzyme N6-(dihydrolipoyl)lysine <=> Enzyme N6-(lipoyl)lysine. Reaction R07618 (DLDH), as in step 6 of module M00009.
Step 8: From the product of step 6: Glutaryl-CoA <=> Crotonoyl-CoA. Glutaryl-CoA + Electron-transferring flavoprotein <=> Crotonoyl-CoA + Reduced electron-transferring flavoprotein + CO2 (R02488, EC 1.3.8.6). Catalysed by glutaryl-CoA dehydrogenase: 123710336.
Step 9: Crotonoyl-CoA <=> (S)-3-Hydroxybutanoyl-CoA. Reaction R03026 (Echs1, Mtpalpha), as in step 26 of module M00087.
Step 10: (S)-3-Hydroxybutanoyl-CoA <=> Acetoacetyl-CoA. Reaction R01975 (123713118, 3HCD), as in step 27 of module M00087.

Photorespiration (module M00532, partly present)
Step 1: D-Ribulose 1,5-bisphosphate <=> 2-Phosphoglycolate + 3-Phospho-D-glycerate. Reaction R03140. No gene is listed for this step.
Step 2: 2-Phosphoglycolate <=> Glycolate. 2-Phosphoglycolate + H2O <=> Glycolate + Orthophosphate (R01334, EC 3.1.3.18). Catalysed by phosphoglycolate phosphatase: 123708949.
Step 3: Glycolate + Oxygen <=> Glyoxylate + Hydrogen peroxide (R00475, EC 1.1.3.15). Catalysed by (S)-2-hydroxy-acid oxidase: Hao (123717852).
Step 4: Hydrogen peroxide => Oxygen. 2 Hydrogen peroxide <=> Oxygen + 2 H2O (R00009, EC 1.11.1.6). Catalysed by catalase: 123714437, 123714438, 123714599, Cat (123718635).
Step 5: From the product of step 3: Glyoxylate + L-Glutamate <=> 2-Oxoglutarate + Glycine. Glycine + 2-Oxoglutarate <=> Glyoxylate + L-Glutamate (R00372, EC 2.6.1.44). Catalysed by alanine-glyoxylate transaminase / (R)-3-amino-2-methylpropionate-pyruvate transaminase: 123715367; alanine-glyoxylate transaminase / serine-glyoxylate transaminase / serine-pyruvate transaminase: Agxt (123710329).
- Alternative to step 5: Glyoxylate <=> Glycine. L-Alanine + Glyoxylate <=> Pyruvate + Glycine (R00369, EC 2.6.1.44). Catalysed by alanine-glyoxylate transaminase / (R)-3-amino-2-methylpropionate-pyruvate transaminase: 123715367; alanine-glyoxylate transaminase / serine-glyoxylate transaminase / serine-pyruvate transaminase: Agxt.
Step 6: Glycine <=> L-Serine. Reaction R00945 (Shmt), as in step 1 of module M00141.
Step 7: L-Serine + Glyoxylate <=> Hydroxypyruvate + Glycine (R00588, EC 2.6.1.45). Catalysed by alanine-glyoxylate transaminase / serine-glyoxylate transaminase / serine-pyruvate transaminase: Agxt.
Step 8: Hydroxypyruvate <=> D-Glycerate. D-Glycerate + NAD+ <=> Hydroxypyruvate + NADH + H+ (R01388, EC 1.1.1.81). Catalysed by glyoxylate/hydroxypyruvate reductase: 123712859. Alternatively: D-Glycerate + NADP+ <=> Hydroxypyruvate + NADPH + H+ (R01392, EC 1.1.1.79, 1.1.1.81). Catalysed by glyoxylate/hydroxypyruvate reductase: 123712859.
Step 9: D-Glycerate <=> 3-Phospho-D-glycerate. Reaction R01514. No gene is listed for this step.
Step 10: From the product of step 7: Glycine <=> Ammonia. Reaction R01221 (123707356, DLDH, 123710135, ppl, 123718964), as in step 4 of module M00621.

Tetrahydrofolate biosynthesis, GTP => THF (module M00126, partly present)
Step 1: GTP <=> Formamidopyrimidine nucleoside triphosphate. Reaction R00428 (Pu), as in step 1 of module M00842.
Step 2: Formamidopyrimidine nucleoside triphosphate <=> 2,5-Diaminopyrimidine nucleoside triphosphate. Reaction R05046 (Pu), as in step 2 of module M00842.
Step 3: 2,5-Diaminopyrimidine nucleoside triphosphate <=> 2,5-Diamino-6-(5'-triphosphoryl-3',4'-trihydroxy-2'-oxopentyl)-amino-4-oxopyrimidine. Reaction R05048 (Pu), as in step 3 of module M00842.
Step 4: 2,5-Diamino-6-(5'-triphosphoryl-3',4'-trihydroxy-2'-oxopentyl)-amino-4-oxopyrimidine <=> 7,8-Dihydroneopterin 3'-triphosphate. Reaction R04639 (Pu), as in step 4 of module M00842.
Step 5: 7,8-Dihydroneopterin 3'-triphosphate <=> Dihydroneopterin phosphate. Reaction R04638. No gene is listed for this step.
Step 6: Dihydroneopterin phosphate <=> 7,8-Dihydroneopterin. Reaction R04621. No gene is listed for this step.
- Alternative to steps 5-6: 7,8-Dihydroneopterin 3'-triphosphate <=> 7,8-Dihydroneopterin. 7,8-Dihydroneopterin 3'-triphosphate + 3 H2O <=> 7,8-Dihydroneopterin + 3 Orthophosphate (R04620, EC 3.1.3.1). Catalysed by alkaline phosphatase: 123709451, 123709835, 123710045, 123710852, 123712010, 123712735, 123713281, 123713282, 123715255, 123720635.
Step 7: 7,8-Dihydroneopterin <=> 6-(Hydroxymethyl)-7,8-dihydropterin. Reaction R03504. No gene is listed for this step.
Step 8: 6-(Hydroxymethyl)-7,8-dihydropterin <=> 6-Hydroxymethyl-7,8-dihydropterin diphosphate. Reaction R03503. No gene is listed for this step.
Step 9: From the product of step 7: 6-(Hydroxymethyl)-7,8-dihydropterin <=> Dihydropteroate. Reaction R03066. No gene is listed for this step.
Step 10: From the product of step 8: 6-Hydroxymethyl-7,8-dihydropterin diphosphate <=> Dihydropteroate. Reaction R03067. No gene is listed for this step.
Step 11: Dihydropteroate <=> Dihydrofolate. ATP + Dihydropteroate + L-Glutamate <=> ADP + Orthophosphate + Dihydrofolate (R02237, EC 6.3.2.17). Catalysed by folylpolyglutamate synthase: 123715807.
Step 12: Dihydrofolate <=> Tetrahydrofolate. Tetrahydrofolate + NAD+ <=> Dihydrofolate + NADH + H+ (R00936, EC 1.5.1.3). Catalysed by dihydrofolate reductase: Dhfr (123717222). Alternatively: Tetrahydrofolate + NADP+ <=> Dihydrofolate + NADPH + H+ (R00939, EC 1.5.1.3). Catalysed by dihydrofolate reductase: Dhfr.

Methionine salvage pathway (module M00034, partly present)
Step 1: L-Methionine <=> S-Adenosyl-L-methionine. Reaction R00177 (Sam-S), as in step 1 of module M00035.
Step 2: S-Adenosyl-L-methionine <=> S-Adenosylmethioninamine. S-Adenosyl-L-methionine + H+ <=> S-Adenosylmethioninamine + CO2 (R00178, EC 4.1.1.50). Catalysed by S-adenosylmethionine decarboxylase: SamDC (123713393).
Step 3: S-Adenosylmethioninamine <=> 5'-Methylthioadenosine. S-Adenosylmethioninamine + Putrescine <=> 5'-Methylthioadenosine + Spermidine (R01920, EC 2.5.1.16). Catalysed by spermidine synthase: SpdS (123720318).
Step 4: 5'-Methylthioadenosine <=> 5-Methylthio-D-ribose. Reaction R01401. No gene is listed for this step.
Step 5: 5-Methylthio-D-ribose <=> S-Methyl-5-thio-D-ribose 1-phosphate. Reaction R04143. No gene is listed for this step.
- Alternative to steps 4-5: 5'-Methylthioadenosine <=> S-Methyl-5-thio-D-ribose 1-phosphate. 5'-Methylthioadenosine + Orthophosphate <=> Adenine + S-Methyl-5-thio-D-ribose 1-phosphate (R01402, EC 2.4.2.28). Catalysed by 5'-methylthioadenosine phosphorylase: Mtap (123710691).
Step 6: S-Methyl-5-thio-D-ribose 1-phosphate <=> S-Methyl-5-thio-D-ribulose 1-phosphate (R04420, EC 5.3.1.23). Catalysed by methylthioribose-1-phosphate isomerase: 123712631.
Step 7: S-Methyl-5-thio-D-ribulose 1-phosphate <=> 2,3-Diketo-5-methylthiopentyl-1-phosphate. S-Methyl-5-thio-D-ribulose 1-phosphate <=> 2,3-Diketo-5-methylthiopentyl-1-phosphate + H2O (R07392, EC 4.2.1.109). Catalysed by methylthioribulose-1-phosphate dehydratase: 123713445.
Step 8: 2,3-Diketo-5-methylthiopentyl-1-phosphate <=> 2-Hydroxy-3-keto-5-methylthiopentenyl-1-phosphate. Reaction R07393. No gene is listed for this step.
Step 9: 2-Hydroxy-3-keto-5-methylthiopentenyl-1-phosphate <=> 1,2-Dihydroxy-5-(methylthio)pent-1-en-3-one. Reaction R07394. No gene is listed for this step.
Step 10: 1,2-Dihydroxy-5-(methylthio)pent-1-en-3-one <=> 4-Methylthio-2-oxobutanoic acid. 1,2-Dihydroxy-5-(methylthio)pent-1-en-3-one + Oxygen <=> 4-Methylthio-2-oxobutanoic acid + Formate (R07364, EC 1.13.11.54). Catalysed by 1,2-dihydroxy-3-keto-5-methylthiopentene dioxygenase: Adi1 (123714380).
Step 11: 4-Methylthio-2-oxobutanoic acid <=> L-Methionine. 4-Methylthio-2-oxobutanoic acid + L-Glutamate <=> L-Methionine + 2-Oxoglutarate (R07396, EC 2.6.1.5). Catalysed by tyrosine aminotransferase: Tat.

De novo pyrimidine biosynthesis, glutamine (+ PRPP) => UMP (module M00051, partly present)
Step 1: L-Glutamine <=> Carbamoyl phosphate. 2 ATP + L-Glutamine + HCO3- + H2O <=> 2 ADP + Orthophosphate + L-Glutamate + Carbamoyl phosphate (R00575, EC 6.3.5.5). Catalysed by carbamoyl-phosphate synthase / aspartate carbamoyltransferase / dihydroorotase: rudimentary (123710880).
Step 2: Carbamoyl phosphate <=> N-Carbamoyl-L-aspartate. Carbamoyl phosphate + L-Aspartate <=> Orthophosphate + N-Carbamoyl-L-aspartate (R01397, EC 2.1.3.2). Catalysed by carbamoyl-phosphate synthase / aspartate carbamoyltransferase / dihydroorotase: rudimentary.
Step 3: N-Carbamoyl-L-aspartate <=> (S)-Dihydroorotate. (S)-Dihydroorotate + H2O <=> N-Carbamoyl-L-aspartate (R01993, EC 3.5.2.3). Catalysed by carbamoyl-phosphate synthase / aspartate carbamoyltransferase / dihydroorotase: rudimentary.
Step 4: (S)-Dihydroorotate <=> Orotate. (S)-Dihydroorotate + Quinone <=> Orotate + Hydroquinone (R01868, EC 1.3.5.2). Catalysed by dihydroorotate dehydrogenase: Dhod (123712777).
Step 5: Orotate + 5-Phospho-alpha-D-ribose 1-diphosphate <=> Orotidine 5'-phosphate. Orotidine 5'-phosphate + Diphosphate <=> Orotate + 5-Phospho-alpha-D-ribose 1-diphosphate (R01870, EC 2.4.2.10). Catalysed by uridine monophosphate synthetase: r-l (123715562).
Step 6: Orotidine 5'-phosphate <=> UMP. Orotidine 5'-phosphate <=> UMP + CO2 (R00965, EC 4.1.1.23). Catalysed by uridine monophosphate synthetase: r-l.

Heme biosynthesis, plants and bacteria, glutamate => heme (module M00121, partly present)
Step 1: L-Glutamate <=> L-Glutamyl-tRNA(Glu). tRNA(Glu) + L-Glutamate + ATP <=> L-Glutamyl-tRNA(Glu) + Diphosphate + AMP (R05578, EC 6.1.1.17). Catalysed by glutamyl-tRNA synthetase: GluRS-m (123707962); bifunctional glutamyl/prolyl-tRNA synthetase: GluProRS (123716008).
Step 2: L-Glutamyl-tRNA(Glu) <=> (S)-4-Amino-5-oxopentanoate. Reaction R04109. No gene is listed for this step.
Step 3: (S)-4-Amino-5-oxopentanoate <=> 5-Aminolevulinate. Reaction R02272. No gene is listed for this step.
Step 4: 5-Aminolevulinate <=> Porphobilinogen. Reaction R00036. No gene is listed for this step.
Step 5: Porphobilinogen <=> Hydroxymethylbilane. 4 Porphobilinogen + H2O <=> Hydroxymethylbilane + 4 Ammonia (R00084, EC 2.5.1.61). Catalysed by hydroxymethylbilane synthase: l(3)02640 (123720021).
Step 6: Hydroxymethylbilane <=> Uroporphyrinogen III. Reaction R03165. No gene is listed for this step.
Step 7: Uroporphyrinogen III <=> Coproporphyrinogen III. Uroporphyrinogen III <=> Coproporphyrinogen III + 4 CO2 (R03197, EC 4.1.1.37). Catalysed by uroporphyrinogen decarboxylase: Urod (123715607).
Step 8: Coproporphyrinogen III <=> Protoporphyrinogen IX. Coproporphyrinogen III + Oxygen <=> Protoporphyrinogen IX + 2 CO2 + 2 H2O (R03220, EC 1.3.3.3). Catalysed by coproporphyrinogen III oxidase: Coprox (123720626).
Step 9: Protoporphyrinogen IX <=> Protoporphyrin. Protoporphyrinogen IX + 3 Oxygen <=> Protoporphyrin + 3 Hydrogen peroxide (R03222, EC 1.3.3.4). Catalysed by protoporphyrinogen/coproporphyrinogen III oxidase: Ppox (123710908).
Step 10: Protoporphyrin <=> Heme. Protoporphyrin + Fe2+ <=> Heme + 2 H+ (R00310, EC 4.98.1.1). Catalysed by protoporphyrin/coproporphyrin ferrochelatase: FeCH (123715567).

C5 isoprenoid biosynthesis, mevalonate pathway (module M00095, partly present)
Step 1: Acetyl-CoA <=> Acetoacetyl-CoA. Reaction R00238 (123710501, Acat1, 123714932, yip2, 123715610, Mtpbeta), as in step 28 of module M00087.
Step 2: Acetoacetyl-CoA + Acetyl-CoA <=> (S)-3-Hydroxy-3-methylglutaryl-CoA. (S)-3-Hydroxy-3-methylglutaryl-CoA + CoA <=> Acetyl-CoA + H2O + Acetoacetyl-CoA (R01978, EC 2.3.3.10). Catalysed by hydroxymethylglutaryl-CoA synthase: Hmg-s (123716030).
Step 3: (S)-3-Hydroxy-3-methylglutaryl-CoA <=> (R)-Mevalonate. (R)-Mevalonate + CoA + 2 NADP+ <=> (S)-3-Hydroxy-3-methylglutaryl-CoA + 2 NADPH + 2 H+ (R02082, EC 1.1.1.34). Catalysed by hydroxymethylglutaryl-CoA reductase (NADPH): Hmgcr (123717059).
Step 4: (R)-Mevalonate <=> (R)-5-Phosphomevalonate. Reaction R02245. No gene is listed for this step.
Step 5: (R)-5-Phosphomevalonate <=> (R)-5-Diphosphomevalonate. ATP + (R)-5-Phosphomevalonate <=> ADP + (R)-5-Diphosphomevalonate (R03245, EC 2.7.4.2). Catalysed by phosphomevalonate kinase: Mpk (123707647).
Step 6: (R)-5-Diphosphomevalonate <=> Isopentenyl diphosphate. ATP + (R)-5-Diphosphomevalonate <=> ADP + Orthophosphate + Isopentenyl diphosphate + CO2 (R01121, EC 4.1.1.33). Catalysed by diphosphomevalonate decarboxylase: Mvd (123713103).
Step 7: Isopentenyl diphosphate <=> Dimethylallyl diphosphate (R01123, EC 5.3.3.2). Catalysed by isopentenyl-diphosphate Delta-isomerase: Idi (123719842).

beta-Oxidation, peroxisome, tri/dihydroxycholestanoyl-CoA => choloyl/chenodeoxycholoyl-CoA (module M00862, partly present)
Step 1: (25S)-3alpha,7alpha,12alpha-Trihydroxy-5beta-cholestan-26-oyl-CoA <=> (24E)-3alpha,7alpha,12alpha-Trihydroxy-5beta-cholest-24-enoyl-CoA. Reaction R08735. No gene is listed for this step.
Step 2: (24E)-3alpha,7alpha,12alpha-Trihydroxy-5beta-cholest-24-enoyl-CoA <=> (24R,25R)-3alpha,7alpha,12alpha,24-Tetrahydroxy-5beta-cholestanoyl-CoA. (24R,25R)-3alpha,7alpha,12alpha,24-Tetrahydroxy-5beta-cholestanoyl-CoA <=> (24E)-3alpha,7alpha,12alpha-Trihydroxy-5beta-cholest-24-enoyl-CoA + H2O (R04813, EC 4.2.1.107). Catalysed by (3R)-3-hydroxyacyl-CoA dehydrogenase / 3a,7a,12a-trihydroxy-5b-cholest-24-enoyl-CoA hydratase / enoyl-CoA hydratase 2: 123713006.
Step 3: (24R,25R)-3alpha,7alpha,12alpha,24-Tetrahydroxy-5beta-cholestanoyl-CoA <=> 3alpha,7alpha,12alpha-Trihydroxy-5beta-24-oxocholestanoyl-CoA. (24R,25R)-3alpha,7alpha,12alpha,24-Tetrahydroxy-5beta-cholestanoyl-CoA + NAD+ <=> 3alpha,7alpha,12alpha-Trihydroxy-5beta-24-oxocholestanoyl-CoA + NADH + H+ (R04812, EC 1.1.1.-). Catalysed by (3R)-3-hydroxyacyl-CoA dehydrogenase / 3a,7a,12a-trihydroxy-5b-cholest-24-enoyl-CoA hydratase / enoyl-CoA hydratase 2: 123713006.
Step 4: 3alpha,7alpha,12alpha-Trihydroxy-5beta-24-oxocholestanoyl-CoA <=> Choloyl-CoA. Propanoyl-CoA + Choloyl-CoA <=> CoA + 3alpha,7alpha,12alpha-Trihydroxy-5beta-24-oxocholestanoyl-CoA (R03719, EC 2.3.1.176). Catalysed by sterol carrier protein 2: ScpX.
Step 5: New starting compound: (25S)-3alpha,7alpha-Dihydroxy-5beta-cholestanoyl-CoA <=> (24E)-3alpha,7alpha-Dihydroxy-5beta-cholest-24-enoyl-CoA. Reaction R08740. No gene is listed for this step.
Step 6: (24E)-3alpha,7alpha-Dihydroxy-5beta-cholest-24-enoyl-CoA <=> (24R,25R)-3alpha,7alpha,24-Trihydroxy-5beta-cholestanoyl-CoA. (24E)-3alpha,7alpha-Dihydroxy-5beta-cholest-24-enoyl-CoA + H2O <=> (24R,25R)-3alpha,7alpha,24-Trihydroxy-5beta-cholestanoyl-CoA (R04809, EC 4.2.1.107). Catalysed by (3R)-3-hydroxyacyl-CoA dehydrogenase / 3a,7a,12a-trihydroxy-5b-cholest-24-enoyl-CoA hydratase / enoyl-CoA hydratase 2: 123713006.
Step 7: (24R,25R)-3alpha,7alpha,24-Trihydroxy-5beta-cholestanoyl-CoA <=> 3alpha,7alpha-Dihydroxy-5beta-24-oxocholestanoyl-CoA. (24R,25R)-3alpha,7alpha,24-Trihydroxy-5beta-cholestanoyl-CoA + NAD+ <=> 3alpha,7alpha-Dihydroxy-5beta-24-oxocholestanoyl-CoA + NADH + H+ (R04810, EC 1.1.1.-). Catalysed by (3R)-3-hydroxyacyl-CoA dehydrogenase / 3a,7a,12a-trihydroxy-5b-cholest-24-enoyl-CoA hydratase / enoyl-CoA hydratase 2: 123713006.
Step 8: 3alpha,7alpha-Dihydroxy-5beta-24-oxocholestanoyl-CoA <=> Chenodeoxycholoyl-CoA. Propanoyl-CoA + Chenodeoxycholoyl-CoA <=> CoA + 3alpha,7alpha-Dihydroxy-5beta-24-oxocholestanoyl-CoA (R04811, EC 2.3.1.176). Catalysed by sterol carrier protein 2: ScpX.

NAD biosynthesis, tryptophan => quinolinate => NAD (module M00912, partly present)
Step 1: L-Tryptophan <=> L-Formylkynurenine. L-Tryptophan + Oxygen <=> L-Formylkynurenine (R00678, EC 1.13.11.11). Catalysed by tryptophan 2,3-dioxygenase: vermilion (123711666).
Step 2: L-Formylkynurenine <=> L-Kynurenine. L-Formylkynurenine + H2O <=> Formate + L-Kynurenine (R01959, EC 3.5.1.9). Catalysed by arylformamidase: 123707410.
Step 3: L-Kynurenine <=> 3-Hydroxy-L-kynurenine. L-Kynurenine + Oxygen + NADPH + H+ <=> 3-Hydroxy-L-kynurenine + NADP+ + H2O (R01960, EC 1.14.13.9). Catalysed by kynurenine 3-monooxygenase: cn (123708618).
Step 4: 3-Hydroxy-L-kynurenine <=> 3-Hydroxyanthranilate. 3-Hydroxy-L-kynurenine + H2O <=> 3-Hydroxyanthranilate + L-Alanine (R02668, EC 3.7.1.3). Catalysed by kynureninase: Kynu (123707745).
Step 5: 3-Hydroxyanthranilate <=> 2-Amino-3-carboxymuconate semialdehyde. Reaction R02665. No gene is listed for this step.
Step 6: 2-Amino-3-carboxymuconate semialdehyde <=> Quinolinate. Quinolinate + H2O <=> 2-Amino-3-carboxymuconate semialdehyde (R04293). Non-enzymatic.
Step 7: Quinolinate <=> Nicotinate D-ribonucleotide. Reaction R03348. No gene is listed for this step.
Step 8: Nicotinate D-ribonucleotide <=> Deamino-NAD+. ATP + Nicotinate D-ribonucleotide <=> Diphosphate + Deamino-NAD+ (R03005, EC 2.7.7.1, 2.7.7.18). Catalysed by nicotinamide mononucleotide adenylyltransferase: Nmnat (123707511).
Step 9: Deamino-NAD+ <=> NAD+. ATP + Deamino-NAD+ + L-Glutamine + H2O <=> AMP + Diphosphate + NAD+ + L-Glutamate (R00257, EC 6.3.5.1). Catalysed by NAD+ synthase (glutamine-hydrolysing): Nadsyn (123712231).

Heparan sulfate degradation (module M00078, partly present)
Step 1: Heparan sulfate <=> (GlcA)2 (GlcN)1 (GlcNAc)1 (LIdoA)1 (S)4. Reaction R07811. No gene is listed for this step.
Step 2: (GlcA)2 (GlcN)1 (GlcNAc)1 (LIdoA)1 (S)4 <=> (GlcA)2 (GlcN)1 (GlcNAc)1 (LIdoA)1 (S)3. G13034 + H2O <=> G13035 + Sulfate (R07812, EC 3.1.6.13). Catalysed by iduronate 2-sulfatase: Ids (123710639).
Step 3: (GlcA)2 (GlcN)1 (GlcNAc)1 (LIdoA)1 (S)3 <=> (GlcA)2 (GlcN)1 (GlcNAc)1 (S)3. Reaction R07813. No gene is listed for this step.
Step 4: (GlcA)2 (GlcN)1 (GlcNAc)1 (S)3 <=> (GlcA)2 (GlcN)1 (GlcNAc)1 (S)2. G13036 + H2O <=> G13037 + Sulfate (R07814, EC 3.10.1.1). Catalysed by N-sulfoglucosamine sulfohydrolase: Sgsh (123712038).
Step 5: (GlcA)2 (GlcN)1 (GlcNAc)1 (S)2 <=> (GlcA)2 (GlcNAc)2 (S)2. Acetyl-CoA + G13037 <=> CoA + G13038 (R07815, EC 2.3.1.78). Catalysed by heparan-alpha-glucosaminide N-acetyltransferase: 123707631, Hgsnat (123711209).
Step 6: (GlcA)2 (GlcNAc)2 (S)2 <=> (GlcA)2 (GlcNAc)1 (S)2. Reaction R07816. No gene is listed for this step.
Step 7: (GlcA)2 (GlcNAc)1 (S)2 <=> (GlcA)2 (GlcNAc)1 (S)1. Reaction R07817. No gene is listed for this step.
Step 8: (GlcA)2 (GlcNAc)1 (S)1 <=> (GlcA)1 (GlcNAc)1 (S)1. G13040 + H2O <=> G09660 + D-Glucuronate (R07818, EC 3.2.1.31). Catalysed by beta-glucuronidase: 123709597.
Step 9: (GlcA)1 (GlcNAc)1 (S)1 <=> (GlcA)1 (GlcNAc)1. G09660 + H2O <=> G02632 + Sulfate (R07819, EC 3.1.6.14). Catalysed by N-acetylglucosamine-6-sulfatase: 123712893.

Catecholamine biosynthesis, tyrosine => dopamine => noradrenaline => adrenaline (module M00042, partly present)
Step 1: L-Tyrosine <=> 3,4-Dihydroxy-L-phenylalanine. L-Tyrosine + Oxygen <=> 3,4-Dihydroxy-L-phenylalanine + H2O (R00731, EC 1.14.18.1). Catalysed by tyrosinase: PPO2 (123710406), PPO1 (123712784). Alternatively: Tetrahydrobiopterin + L-Tyrosine + Oxygen <=> 3,4-Dihydroxy-L-phenylalanine + Dihydrobiopterin + H2O (R01815, EC 1.14.16.2). Catalysed by tyrosine 3-monooxygenase: ple (123718579).
Step 2: 3,4-Dihydroxy-L-phenylalanine <=> Dopamine. 3,4-Dihydroxy-L-phenylalanine <=> Dopamine + CO2 (R02080, EC 4.1.1.28). Catalysed by aromatic-L-amino-acid/L-tryptophan decarboxylase: 123712643.
Step 3: Dopamine <=> L-Noradrenaline. Dopamine + 2 Ascorbate + Oxygen <=> L-Noradrenaline + 2 Monodehydroascorbate + H2O (R02535, EC 1.14.17.1). Catalysed by dopamine beta-monooxygenase: Tbh (123709853).
Step 4: L-Noradrenaline <=> L-Adrenaline. Reaction R02533. No gene is listed for this step.

Lipoic acid biosynthesis, plants and bacteria, octanoyl-ACP => dihydrolipoyl-E2/H (module M00881, partly present)
Step 1: Octanoyl-[acp] <=> [Lipoyl-carrier protein E2]-N6-octanoyl-L-lysine. Octanoyl-[acp] + Lipoyl-carrier protein E2 <=> [Lipoyl-carrier protein E2]-N6-octanoyl-L-lysine + Acyl-carrier protein (R12427, EC 2.3.1.181). Catalysed by lipoyltransferase 1: Lipt1.
Step 2: [Lipoyl-carrier protein E2]-N6-octanoyl-L-lysine <=> Enzyme N6-(dihydrolipoyl)lysine. [Lipoyl-carrier protein E2]-N6-octanoyl-L-lysine + [Fe-S] cluster scaffold protein carrying a [4Fe-4S]2+ cluster + 2 S-Adenosyl-L-methionine + 2 Reduced [2Fe-2S] ferredoxin + 8 H+ <=> Enzyme N6-(dihydrolipoyl)lysine + [Fe-S] cluster scaffold protein + 2 Hydrogen sulfide + 4 Fe2+ + 2 L-Methionine + 2 5'-Deoxyadenosine + 2 Oxidized [2Fe-2S] ferredoxin (R12423, EC 2.8.1.8). Catalysed by lipoyl synthase: Las.
Step 3: From the substrate of step 1: Octanoyl-[acp] <=> [Glycine cleavage system H]-N6-octanoyl-L-lysine. Reaction R12428 (Lipt2), as in step 1 of module M00883.
Step 4: [Glycine cleavage system H]-N6-octanoyl-L-lysine <=> Dihydrolipoylprotein. Reaction R12424 (Las), as in step 2 of module M00883.

Inositol phosphate metabolism, Ins(1,3,4,5)P4 => Ins(1,3,4)P3 => myo-inositol (module M00131, partly present)
Step 1: 1D-myo-Inositol 1,3,4,5-tetrakisphosphate <=> 1D-myo-Inositol 1,3,4-trisphosphate. 1D-myo-Inositol 1,3,4,5-tetrakisphosphate + H2O <=> 1D-myo-Inositol 1,3,4-trisphosphate + Orthophosphate (R03430, EC 3.1.3.56). Catalysed by inositol polyphosphate 5-phosphatase INPP5J/K: 123709283.
Step 2: 1D-myo-Inositol 1,3,4-trisphosphate <=> D-myo-Inositol 3,4-bisphosphate. 1D-myo-Inositol 1,3,4-trisphosphate + H2O <=> D-myo-Inositol 3,4-bisphosphate + Orthophosphate (R03427, EC 3.1.3.57). Catalysed by inositol polyphosphate 1-phosphatase: Ipp (123715584).
Step 3: D-myo-Inositol 3,4-bisphosphate <=> 1D-myo-Inositol 3-phosphate. Reaction R04372. No gene is listed for this step.
Step 4: 1D-myo-Inositol 3-phosphate <=> myo-Inositol. 1D-myo-Inositol 3-phosphate + H2O <=> myo-Inositol + Orthophosphate (R01187, EC 3.1.3.25). Catalysed by myo-inositol-1(or 4)-monophosphatase: 123711974.

Keratan sulfate degradation (module M00079, partly present)
Step 1: Keratan sulfate <=> (Gal)2 (GlcNAc)2 (S)3. Reaction R07805. No gene is listed for this step.
Step 2: (Gal)2 (GlcNAc)2 (S)3 <=> (Gal)2 (GlcNAc)2 (S)2. Reaction R07806. No gene is listed for this step.
Step 3: (Gal)2 (GlcNAc)2 (S)2 <=> (Gal)1 (GlcNAc)2 (S)2. Reaction R07807. No gene is listed for this step.
Step 4: (Gal)1 (GlcNAc)2 (S)2 <=> (Gal)1 (GlcNAc)2 (S)1. G13073 + H2O <=> G13074 + Sulfate (R07808, EC 3.1.6.14). Catalysed by N-acetylglucosamine-6-sulfatase: 123712893.
Step 5: (Gal)1 (GlcNAc)2 (S)1 <=> (Gal)1 (GlcNAc)1 (S)1. G13074 + H2O <=> G01391 + N-Acetyl-D-glucosamine (R07809, EC 3.2.1.52). Catalysed by hexosaminidase: Hexo2 (123711825), 123716128, 123716129, 123716130, Hexo1 (123720031).
- Alternative to steps 4-5: (Gal)1 (GlcNAc)2 (S)2 <=> (Gal)1 (GlcNAc)1 (S)1. G13073 + H2O <=> G01391 + N-Acetyl-D-glucosamine 6-sulfate (R07810, EC 3.2.1.52). Catalysed by hexosaminidase: Hexo2, 123716128, 123716129, 123716130, Hexo1.

Glycogen biosynthesis, glucose-1P => glycogen/starch (module M00854, partly present)
Step 1: D-Glucose 1-phosphate <=> UDP-glucose. Reaction R00289 (UGP), as in step 3 of module M00549.
Step 2: UDP-glucose <=> Amylose. UDP-glucose + Amylose <=> UDP + Amylose (R00292, EC 2.4.1.11). Catalysed by glycogen synthase: GlyS (123717458).
Step 3: From the substrate of step 1: D-Glucose 1-phosphate <=> ADP-glucose. Reaction R00948. No gene is listed for this step.
Step 4: ADP-glucose <=> Amylose. Reaction R02421. No gene is listed for this step.
Step 5: Amylose <=> Starch (R02110, EC 2.4.1.18). Catalysed by 1,4-alpha-glucan branching enzyme: AGBE (123712982).

GPI-anchor remodeling (module M00983, partly present)
Step 1: C22970 <=> C22971. Reaction R13398. No gene is listed for this step.
Step 2: C22971 <=> C22963. C22971 + H2O <=> C22963 + Ethanolamine phosphate (R13399, EC 3.1.-.-). Catalysed by ethanolamine phosphate phosphodiesterase: 123707667, PGAP5 (123716433).
Step 3: C22963 <=> C22964. C22963 + H2O <=> C22964 + Unsaturated fatty acid (R13394, EC 3.1.1.-). Catalysed by post-GPI attachment to proteins factor 3: PGAP3 (123708673).
Step 4: C22964 <=> C22965. C22964 + Stearoyl-CoA <=> C22965 + CoA (R13396, EC 2.3.1.-). Catalysed by post-GPI attachment to proteins factor 2: PGAP2 (123709037), 123712393.

Molting hormone biosynthesis, insects, 2,22,25-trideoxyecdysone => ecdysone => 20-hydroxyecdysone (module M01013, partly present)
Step 1: 2,22,25-Trideoxyecdysone <=> 2,22-Dideoxyecdysone (R08133, EC 1.14.-.-). Catalysed by ecdysteroid 25-hydroxylase: phtm (123710698).
Step 2: 2,22-Dideoxyecdysone <=> 2-Deoxyecdysone. 2,22-Dideoxyecdysone + Oxygen + 2 Reduced adrenal ferredoxin + 2 H+ <=> 2-Deoxyecdysone + 2 Oxidized adrenal ferredoxin + H2O (R08134, EC 1.14.15.44). Catalysed by 3-dehydro-2,22-dideoxyecdysone 22-hydroxylase: dib (123707503).
Step 3: 2-Deoxyecdysone <=> Ecdysone. Reaction R08135. No gene is listed for this step.
Step 4: Ecdysone <=> 20-Hydroxyecdysone. Ecdysone + Reduced acceptor + Oxygen <=> 20-Hydroxyecdysone + Acceptor + H2O (R02374, EC 1.14.99.22). Catalysed by ecdysone 20-monooxygenase: shd (123710134).
